De Novo Triacylglycerol Biosynthesis TG(18:2(9Z,12Z)/20:5(5Z,8Z,11Z,14Z,17Z)/18:3(9Z,12Z,15Z)) (SMP0024394, PW025269)

Organism: Homo sapiens
Category: Metabolite Pathway / Metabolic

Summary:
A triglyceride (TG, triacylglycerol, TAG, or triacylglyceride) is an ester derived from glycerol and three fatty acids. Triglycerides are the main constituents of body fat in humans and other animals, as well as vegetable fat. They are also present in the blood to enable the bidirectional transference of adipose fat and blood glucose from the liver, and are a major component of human skin oils. (Wikipedia) De novo biosynthesis of triglycerides is also known as the phosphatidic acid pathway, and it is mainly associated with the liver and adipose tissue. All membrane-localized enzymes are coloured dark green in the image. First, dihydroxyacetone phosphate (or glycerone phosphate) from glycolysis is used by the cytosolic enzyme glycerol-3-phosphate dehydrogenase [NAD(+)] to synthesize sn-glycerol 3-phosphate. Second, the mitochondrial outer membrane enzyme glycerol-3-phosphate acyltransferase esterifies an acyl-group to the sn-1 position of sn-glycerol 3-phosphate to form 1-acyl-sn-glycerol 3-phosphate (lysophosphatidic acid or LPA). The next three steps are localized to the endoplasmic reticulum membrane. The enzyme 1-acyl-sn-glycerol-3-phosphate acyltransferase converts LPA into phosphatidic acid (1,2-diacyl-sn-glycerol 3-phosphate) by esterifying an acyl-group to the sn-2 position of the glycerol backbone. Next, magnesium-dependent phosphatidate phosphatase catalyzes the conversion of phosphatidic acid into diacylglycerol. Last, the enzyme diacylglycerol O-acyltransferase synthesizes triacylglycerol from diacylglycerol and a fatty acyl-CoA.

Steps:
1. NADH + Dihydroxyacetone phosphate + Hydrogen Ion => NAD + Glycerol 3-phosphate; catalyst: Glycerol-3-phosphate dehydrogenase [NAD(+)], cytoplasmic (GPD1)
2. Linoleoyl-CoA + Glycerol 3-phosphate => Coenzyme A + LPA(18:2(9Z,12Z)/0:0); catalyst: Glycerol-3-phosphate acyltransferase 1, mitochondrial (GPAM)
3. Eicosapentaenoyl-CoA + LPA(18:2(9Z,12Z)/0:0) => Coenzyme A + PA(18:2(9Z,12Z)/20:5(5Z,8Z,11Z,14Z,17Z)); catalyst: 1-acyl-sn-glycerol-3-phosphate acyltransferase alpha (AGPAT1)
4. Water + PA(18:2(9Z,12Z)/20:5(5Z,8Z,11Z,14Z,17Z)) => DG(18:2(9Z,12Z)/20:5(5Z,8Z,11Z,14Z,17Z)/0:0) + Phosphate; catalyst: Phosphatidate phosphatase LPIN1 (LPIN1)
5. DG(18:2(9Z,12Z)/20:5(5Z,8Z,11Z,14Z,17Z)/0:0) + alpha-Linolenoyl-CoA => Coenzyme A + TG(18:2(9Z,12Z)/20:5(5Z,8Z,11Z,14Z,17Z)/18:3(9Z,12Z,15Z)); catalyst: Diacylglycerol O-acyltransferase 1 (DGAT1)

Linked pathways:
Glycolysis via Dihydroxyacetone phosphate

Proteins:
Glycerol-3-phosphate acyltransferase 1, mitochondrial (GPAM, Q9HCL2); Glycerol-3-phosphate dehydrogenase [NAD(+)], cytoplasmic (GPD1, P21695); 1-acyl-sn-glycerol-3-phosphate acyltransferase alpha (AGPAT1, Q99943); Diacylglycerol O-acyltransferase 1 (DGAT1, O75907); Phosphatidate phosphatase LPIN1 (LPIN1, Q14693)

Metabolites:
Coenzyme A; DG(18:2(9Z,12Z)/20:5(5Z,8Z,11Z,14Z,17Z)/0:0); Dihydroxyacetone phosphate; Eicosapentaenoyl-CoA; Glycerol 3-phosphate; Hydrogen Ion; LPA(18:2(9Z,12Z)/0:0); Linoleoyl-CoA; NAD; NADH; PA(18:2(9Z,12Z)/20:5(5Z,8Z,11Z,14Z,17Z)); Phosphate; TG(18:2(9Z,12Z)/20:5(5Z,8Z,11Z,14Z,17Z)/18:3(9Z,12Z,15Z)); Water; alpha-Linolenoyl-CoA

References:
PMID 18238778, PMID 21873652, PMID 16214399, PMID 8944226, PMID 24549054, PMID 7772607, PMID 14702039, PMID 17974005